One subsystem of BOFsensitivity_PA (jdtibochab/sensitivityAnalysis), a genome-scale metabolic model of an organism or community that the file does not name: 5 reactions and 6 genes.

1. Aconitate hydratase, mitochondrial, EC 4.2.1.3
   Citrate <-> Isocitrate  (mitochondrion)
   Genes: (genemark_Scaffold_2059-abinit-gene-0.4) or (augustus_masked_Scaffold_2192-abinit-gene-0.4)

2. fumarate hydratase, EC 4.2.1.2
   Fumarate + H2O <-> L-Malate  (mitochondrion)
   Genes: maker_Scaffold_21-augustus-gene-0.94

3. isocitrate dehydrogenase (NADP), EC 1.1.1.42
   Isocitrate + Nicotinamide adenine dinucleotide phosphate <-> 2-Oxoglutarate + CO2 + Nicotinamide adenine dinucleotide phosphate - reduced  (cytosol)
   Genes: maker_Scaffold_126-snap-gene-0.176

4. Isocitrate dehydrogenase (NADP+), reversible, EC 1.1.1.42
   Isocitrate + Nicotinamide adenine dinucleotide phosphate <-> 2-Oxoglutarate + CO2 + Nicotinamide adenine dinucleotide phosphate - reduced  (chloroplast)
   Genes: maker_Scaffold_126-snap-gene-0.176

5. succinyl-CoA ligase (ADP-forming), EC 6.2.1.5
   ATP + Coenzyme A + H+ + Succinate -> ADP + Phosphate + Succinyl-CoA  (mitochondrion)
   Genes: maker_Scaffold_498-augustus-gene-0.16 and genemark_Scaffold_129-abinit-gene-0.9

Subsystem: TCA cycle;CO2 fixation